Arginine and proline metabolism in Saccharomyces cerevisiae S288C
Subsystem of The Consensus Genome-Scale Metabolic Model of Yeast (hongzhonglu/digital_cell_course), a genome-scale metabolic model of Saccharomyces cerevisiae S288C. It holds 23 reactions and 14 genes.

1. adenosylmethionine decarboxylase, EC 4.1.1.50
   H+ + S-adenosyl-L-methionine -> CO2 + S-adenosylmethioninamine  (cytoplasm)
   Genes: SPE2 [YOL052C]
   Evidence: PMID 3087344
   KEGG R00178; MetaNetX MNXR95455

2. spermidine synthase, EC 2.5.1.16
   putrescine + S-adenosylmethioninamine -> 5'-S-methyl-5'-thioadenosine + H+ + spermidine  (cytoplasm)
   Genes: SPE3 [YPR069C]
   KEGG R01920; MetaNetX MNXR95860

3. deoxyhypusine synthase, cytosolic/mitochondrial, EC 2.5.1.46
   H2O [cytoplasm] + spermidine [cytoplasm] + ubiquinone-6 [mitochondrion] -> 4-aminobutanal [cytoplasm] + trimethylenediamine [cytoplasm] + ubiquinol-6 [mitochondrion]
   Genes: DYS1 [YHR068W]
   MetaNetX MNXR136013

4. 4-Aminobutyraldehyde:NAD+ oxidoreductase, EC 1.2.1.3
   4-aminobutanal + H2O + NADP(+) <-> gamma-aminobutyrate + 2 H+ + NADPH  (cytoplasm)
   Genes: HFD1 [YMR110C]
   KEGG R01986; MetaNetX MNXR94991
   Note: added after new annotation (PR #142)

5. 4-aminobutanal:NAD+ 1-oxidoreductase; 4-aminobutyraldehyde:NAD+ oxidoreductase, EC 1.2.1.3
   4-aminobutanal + H2O + NAD -> gamma-aminobutyrate + 2 H+ + NADH  (cytoplasm)
   Genes: HFD1 [YMR110C]
   KEGG R02549; MetaNetX MNXR95191
   Note: added after new annotation (PR #142)

6. spermine synthase, EC 2.5.1.22
   S-adenosylmethioninamine + spermidine -> 5'-S-methyl-5'-thioadenosine + H+ + spermine  (cytoplasm)
   Genes: SPE4 [YLR146C]
   KEGG R02869; MetaNetX MNXR96042

7. poylamine oxidase, EC 1.5.3.17
   H2O + oxygen + spermine -> 3-aminopropanal + hydrogen peroxide + spermidine  (cytoplasm)
   Genes: FMS1 [YMR020W]
   Evidence: PMID 12670477
   KEGG R09076; MetaNetX MNXR103059

8. spermidine acetyltransferase
   acetyl-CoA + spermidine -> CoA + H+ + N(1)-acetylspermidine  (cytoplasm)
   MetaNetX MNXR104491

9. diamine transaminase
   acetyl-CoA + spermine -> CoA + H+ + N(1)-acetylspermine  (cytoplasm)
   Genes: PAA1 [YDR071C]
   MetaNetX MNXR97455

10. amidase, EC 6.3.5.7
   4-guanidinobutanamide + H2O -> 4-guanidinobutanoic acid + ammonium  (cytoplasm)
   Genes: AMD2 [YDR242W] or HER2 [YMR293C]
   KEGG R03180; MetaNetX MNXR95812

11. Aminobutyraldehyde dehydrogenase, EC 1.2.1.5
   4-aminobutanal + H2O + NAD -> gamma-aminobutyrate + 2 H+ + NADH  (mitochondrion)
   Genes: ALD4 [YOR374W]
   KEGG R02549; MetaNetX MNXR95191

12. L-erythro-4-hydroxyglutamate:2-oxoglutarate aminotransferase, EC 2.6.1.1
   2-oxoglutarate + erythro-4-hydroxy-L-glutamic acid -> 4-hydroxy-2-oxoglutarate + L-glutamate  (cytoplasm)
   Genes: AAT2 [YLR027C]
   KEGG R03266; MetaNetX MNXR97908

13. glutamate 5-kinase, EC 2.7.2.11
   ATP + L-glutamate -> ADP + L-gamma-glutamyl phosphate  (cytoplasm)
   Genes: PRO1 [YDR300C]
   KEGG R00239; MetaNetX MNXR100277

14. glutamate-5-semialdehyde dehydrogenase, EC 1.2.1.41
   H+ + L-gamma-glutamyl phosphate + NADPH -> L-glutamic 5-semialdehyde + NADP(+) + phosphate  (cytoplasm)
   Genes: PRO2 [YOR323C]
   KEGG R03313; MetaNetX MNXR99896

15. L-glutamate 5-semialdehyde dehydratase
   L-glutamic 5-semialdehyde <-> 1-pyrroline-5-carboxylate + H+ + H2O  (cytoplasm)
   KEGG R03314; MetaNetX MNXR99897

16. pyrroline-5-carboxylate reductase, EC 1.5.1.2
   1-pyrroline-5-carboxylate + 2 H+ + NADPH -> L-proline + NADP(+)  (cytoplasm)
   Genes: PRO3 [YER023W]
   KEGG R01251; MetaNetX MNXR102302

17. L-erythro-4-hydroxyglutamate:2-oxoglutarate aminotransferase, EC 2.6.1.1
   2-oxoglutarate + erythro-4-hydroxy-L-glutamic acid -> 4-hydroxy-2-oxoglutarate + L-glutamate  (peroxisome)
   Genes: AAT2 [YLR027C]
   KEGG R03266; MetaNetX MNXR97908

18. L-1-pyrroline-3-hydroxy-5-carboxylate spontaneous conversion to L-4-hydroxyglutamate semialdehyde
   1-pyrroline-3-hydroxy-5-carboxylic acid + H+ + H2O -> L-4-hydroxyglutamic semialdehyde  (mitochondrion)

19. N4-Acetylaminobutanal:NAD+ oxidoreductase, EC 1.2.1.3
   H2O + NAD + N4-Acetylaminobutanal <-> 2 H+ + NADH + 4-Acetamidobutanoate  (cytoplasm)
   Genes: HFD1 [YMR110C]
   KEGG R05050; MetaNetX MNXR101805
   Note: added after new annotation (PR #142)

20. R07420
   N-phosphocreatine -> phosphate + creatinine  (cytoplasm)
   KEGG R07420; MetaNetX MNXR111061
   Note: added after the Biolog update (PR #149); seed:rxn05129;N-phosphocreatine_P Source

21. ATP:L-arginine Nomega-phosphotransferase, EC 2.7.3.3
   ADP + H+ + N(omega)-phospho-L-arginine <-> ATP + L-arginine  (cytoplasm)
   KEGG R00554; MetaNetX MNXR95943
   Note: added after the Biolog update (PR #149); rhea:22940;N(omega)-phospho-L-arginine_P Source

22. L-hydroxyproline reductase (NADP), EC 1.5.1.2
   1-pyrroline-3-hydroxy-5-carboxylic acid + 2 H+ + NADPH -> NADP(+) + trans-4-hydroxy-L-proline  (cytoplasm)
   Genes: PRO3 [YER023W]
   KEGG R03293; MetaNetX MNXR100699

23. trans-4-hydroxy-L-proline dehydrogenase, EC 1.5.1.2
   NAD + trans-4-hydroxy-L-proline <-> 1-pyrroline-3-hydroxy-5-carboxylic acid + 2 H+ + NADH  (cytoplasm)
   Genes: PRO3 [YER023W]
   KEGG R03291; MetaNetX MNXR100698
   Note: New rxns from databases curation (PR #304)